SRR22360839_bin.3 (ParkinsonLab/Chicken_microbiome): pyrimidine deoxyribonucleotides de novo biosynthesis II
Organism: an organism or community that the file does not name
15 reactions and 1 gene.

1. NAD+ phosphohydrolase (rxn00076_c0), EC 3.6.1.23, 3.6.1.9, 3.6.1.19
   H2O + NAD → 2 H+ + AMP + Nicotinamide ribonucleotide  (cytosol)
   Genes: k141_14681_1220_474

2. FAD nucleotidohydrolase (rxn00121_c0), EC 3.6.1.23, 3.6.1.9, 3.6.1.19
   H2O + FAD → 2 H+ + AMP + FMN  (cytosol)
   Genes: k141_14681_1220_474

3. UDP-glucose glucophosphohydrolase (rxn00212_c0), EC 3.6.1.23, 3.6.1.9, 3.6.1.19
   H2O + UDP-glucose → 2 H+ + UMP + Glucose-1-phosphate  (cytosol)
   Genes: k141_14681_1220_474

4. GTP diphosphohydrolase (diphosphate-forming) (rxn00301_c0), EC 3.6.1.23, 3.6.1.9, 3.6.1.19
   H2O + GTP → PPi + 2 H+ + GMP  (cytosol)
   Genes: k141_14681_1220_474

5. 3'-phosphoadenylyl-sulfate sulfohydrolase (rxn00359_c0), EC 3.6.1.23, 3.6.1.9, 3.6.1.19
   H2O + 3-phosphoadenylylsulfate → 2 H+ + Adenosine 3-5-bisphosphate + Sulfate  (cytosol)
   Genes: k141_14681_1220_474

6. Uridine triphosphate pyrophosphohydrolase (rxn00463_c0), EC 3.6.1.23, 3.6.1.9, 3.6.1.19
   H2O + UTP → PPi + 2 H+ + UMP  (cytosol)
   Genes: k141_14681_1220_474

7. Inosine 5'-triphosphate pyrophosphohydrolase (rxn00514_c0), EC 3.6.1.23, 3.6.1.9, 3.6.1.19
   H2O + ITP → PPi + 2 H+ + IMP  (cytosol)
   Genes: k141_14681_1220_474

8. 2'-Deoxyguanosine 5'-triphosphate diphosphohydrolase (rxn01351_c0), EC 3.6.1.23, 3.6.1.9, 3.6.1.19
   H2O + dGTP → PPi + 2 H+ + dGMP  (cytosol)
   Genes: k141_14681_1220_474

9. dUTP nucleotidohydrolase (rxn01519_c0), EC 3.6.1.23, 3.6.1.9, 3.6.1.19
   H2O + dUTP → PPi + 2 H+ + dUMP  (cytosol)
   Genes: k141_14681_1220_474

10. XTP pyrophosphohydrolase (rxn01962_c0), EC 3.6.1.23, 3.6.1.9, 3.6.1.19
   H2O + XTP → PPi + 2 H+ + XMP  (cytosol)
   Genes: k141_14681_1220_474

11. Deamino-NAD+ nucleotidohydrolase (rxn02154_c0), EC 3.6.1.23, 3.6.1.9, 3.6.1.19
   H2O + Deamido-NAD → 2 H+ + AMP + Nicotinate ribonucleotide  (cytosol)
   Genes: k141_14681_1220_474

12. Dephospho-CoA nucleotidohydrolase (rxn02176_c0), EC 3.6.1.23, 3.6.1.9, 3.6.1.19
   H2O + Dephospho-CoA → 2 H+ + AMP + Phosphopantetheine  (cytosol)
   Genes: k141_14681_1220_474

13. 2'-Deoxyinosine-5'-triphosphate pyrophosphohydrolase (rxn02518_c0), EC 3.6.1.23, 3.6.1.9, 3.6.1.19
   H2O + dITP → PPi + 2 H+ + dIMP  (cytosol)
   Genes: k141_14681_1220_474

14. Dinucleotide nucleotidohydrolase (rxn05763_c0), EC 3.6.1.23, 3.6.1.9, 3.6.1.19
   H2O + Dinucleotide → 2 Mononucleotide  (cytosol)
   Genes: k141_14681_1220_474

15. inosine triphosphate pyrophosphatase (rxn11771_c0), EC 3.6.1.23, 3.6.1.9, 3.6.1.19
   H2O + 6-Thioinosine-5'-triphosphate → PPi + H+ + 6-Thioinosine 5'-monophosphate  (cytosol)
   Genes: k141_14681_1220_474